Triacylglycerol Degradation TG(20:1(11Z)/16:0/18:0) (SMP0013618, PW014482)

Organism: Arabidopsis thaliana
Category: Metabolic

Description
In higher plants, the primary seed storage reserve is triacylglycerol rather than carbohydrates. Thus, triacylglycerol degradation is an important pathway from which plants obtain energy for growth. First, triacylglycerol lipase, an enzyme localized to the oil body (storage vacuole) membrane, catalyzes the conversion of a triglyceride into a 1,2-diglyceride. Second, the predicted enzyme diglyceride lipase (coloured orange in the image) is theorized to catalyze the conversion of a 1,2-diglyceride iinto a 2-acylglycerol. Third, a 2-acylglycerol is spontaneously converted into a 1-monoglyceride. Fourth, acylhydrolase catalyzes the conversion of a 1-monoglyceride into glycerol. Fifth, glycerol kinase catalyzes the conversion of glycerol into glycerol 3-phosphate. Sixth, glycerol-3-phosphate dehydrogenase (coloured dark green in the image), localized to the mitochondrial inner membrane, catalyzes the conversion of glycerol 3-phosphate into glycerone phosphate.

Proteins
glycerol kinase (NHO1, Q9M8L4); acylhydrolase (DSEL, O49523); glycerol 3-phosphate transporter (?, Z0Z000); glycerol-3-phosphate dehydrogenase (SDP6, Q9SS48); diglyceride lipase (?, Z0Z000); triacylglycerol lipase (SDP1, Q9LZA6)

Metabolites
11Z-Eicosenoic acid; Adenosine diphosphate; Adenosine triphosphate; DG(20:1(11Z)/16:0/0:0); Glycerol; Glycerol 3-phosphate; Glycerone phosphate; Hydrogen Ion; MG(0:0/16:0/0:0); MG(16:0/0:0/0:0); Palmitic acid; Stearic acid; TG(20:1(11Z)/16:0/18:0); Water; an electron-transfer quinone; electron-transfer quinol

Steps
1. Water + TG(20:1(11Z)/16:0/18:0) => Stearic acid + Hydrogen Ion + DG(20:1(11Z)/16:0/0:0); enzyme: triacylglycerol lipase (SDP1); EC 3.1.1.3
2. Water + DG(20:1(11Z)/16:0/0:0) => Hydrogen Ion + MG(0:0/16:0/0:0) + 11Z-Eicosenoic acid; enzyme: diglyceride lipase (?); EC 3.1.1.34/3.1.1.79
3. MG(0:0/16:0/0:0) => MG(16:0/0:0/0:0); spontaneous
4. Water + MG(16:0/0:0/0:0) => Glycerol + Palmitic acid + Hydrogen Ion; enzyme: acylhydrolase (DSEL); EC 3.1.1.23
5. Glycerol + Adenosine triphosphate <=> Adenosine diphosphate + Hydrogen Ion + Glycerol 3-phosphate; enzyme: glycerol kinase (NHO1); EC 2.7.1.30
6. Transport: Glycerol 3-phosphate [Cytosol] => Glycerol 3-phosphate [Mitochondrial Inner Membrane]; transporter: glycerol 3-phosphate transporter (?)
7. Glycerol 3-phosphate + an electron-transfer quinone => Glycerone phosphate + electron-transfer quinol; enzyme: glycerol-3-phosphate dehydrogenase (SDP6); EC 1.1.5.3

Linked pathways
diacylglycerol and triacylglycerol biosynthesis via TG(20:1(11Z)/16:0/18:0)

References
PMID 22303259, PMID 21477884, PMID 14756771, PMID 12586344